AGORA2 Sarcina nov ERR1022371: Lysine metabolism
Organism: Sarcina nov ERR1022371
6 reactions and 5 genes.

1. Acetyl-L,L-diaminopimelate aminotransferase (ACEDIPIT), EC 2.6.1.-
   2-Oxoglutarate + N6-Acetyl-LL-2,6-diaminoheptanedioate <-> N Acetyl L 2 amino 6 oxopimelate + L-glutamate  (cytosol)
   Genes: ERR1022371.contigs.RAST.CDS.1892

2. N-acetyl-L,L-diaminopimelate deacetylase irreversible (DAPDAi)
   H2O + N6-Acetyl-LL-2,6-diaminoheptanedioate -> LL-2,6-Diaminoheptanedioate + Acetate  (cytosol)
   Genes: ERR1022371.contigs.RAST.CDS.812

3. diaminopimelate epimerase (DAPE), EC 5.1.1.7
   LL-2,6-Diaminoheptanedioate <-> meso-2,6-Diaminoheptanedioate  (cytosol)
   Genes: ERR1022371.contigs.RAST.CDS.923

4. diaminopimelate decarboxylase (DAPDC), EC 4.1.1.20
   meso-2,6-Diaminoheptanedioate + H+ -> CO2 + L-lysine  (cytosol)
   Genes: ERR1022371.contigs.RAST.CDS.2298

5. homocitrate synthase (HCITS), EC 2.3.3.14
   Acetyl-CoA + 2-Oxoglutarate + H2O -> CoA + H+ + Homocitrate  (cytosol)
   Genes: ERR1022371.contigs.RAST.CDS.2838

6. L-2-Amino-6-oxopimelate conversion to 2,3,4,5-Tetrahydrodipicolinate (spontaneous) (L2A6ODs)
   L-2-Amino-6-oxopimelate -> H2O + H+ + 2,3,4,5-Tetrahydrodipicolinate  (cytosol)